Biosynthesis of unsaturated fatty acids - Bordetella pertussis 18323
KEGG pathway bper01040
Organism: Bordetella pertussis 18323 (Prokaryotes > Bacteria > Betaproteobacteria > Bordetella)
Genes are placed on KEGG's reference pathway by orthology. The organism may not use every step.
Class: Metabolism > Lipid metabolism

## Reactions
  Palmitoyl-CoA => Hexadecanoic acid. Palmitoyl-CoA + H2O <=> CoA + Hexadecanoic acid (R01274, EC 3.1.2.2, 3.1.2.-). Catalysed by acyl-CoA thioesterase I: tesA (BN118_2127); acyl-CoA thioesterase: BN118_3032.
  Stearoyl-CoA => Oleoyl-CoA. Stearoyl-CoA + 2 Ferrocytochrome b5 + Oxygen + 2 H+ <=> Oleoyl-CoA + 2 Ferricytochrome b5 + 2 H2O (R02222, EC 1.14.19.1). Catalysed by stearoyl-CoA desaturase (Delta-9 desaturase): BN118_1620.
  Palmitoyl-CoA => Palmitoleoyl-CoA. Palmitoyl-CoA + 2 Ferrocytochrome b5 + Oxygen + 2 H+ <=> Palmitoleoyl-CoA + 2 Ferricytochrome b5 + 2 H2O (R12173, EC 1.14.19.1). Catalysed by stearoyl-CoA desaturase (Delta-9 desaturase): BN118_1620.
